AGORA2 Enterococcus faecium 7330446 2: Pyruvate metabolism
Organism: Enterococcus faecium 7330446 2
18 reactions and 19 genes.

1. acetaldehyde dehydrogenase (acetylating), EC 1.2.1.10
   Acetaldehyde + CoA + NAD+ <-> Acetyl-CoA + H+ + NADH  (cytosol)
   Genes: SE7_RS12880
   MetaNetX MNXR353

2. Acetyl-CoA:carbon-dioxide ligase (ADP-forming), EC 6.4.1.2
   Acetyl-CoA + Carboxybiotin-carboxyl-carrier protein -> Holocarboxylase (biotin covalent bound to Lys residue of apoC) + Malonyl-CoA  (cytosol)
   Genes: SE7_RS14405 and SE7_RS14410
   MetaNetX MNXR48676

3. Pyruvate-flavodoxin oxidoreductase (EC 1.2.7.-), EC 1.2.7.1
   Acetyl-CoA + CO2 + Reduced ferredoxin <-> CoA + Oxidized ferredoxin + H+ + Pyruvate  (cytosol)
   Genes: SE7_RS04975
   MetaNetX MNXR84837

4. D-Lactate Dehydrogenase, EC 1.1.1.28
   D-lactate + NAD+ <-> H+ + NADH + Pyruvate  (cytosol)
   Genes: SE7_RS11085 or SE7_RS07110
   Rhea 16372; KEGG R00704; MetaNetX MNXR101037

5. pyruvate formate lyase, EC 2.3.1.54
   CoA + Pyruvate -> Acetyl-CoA + Formate  (cytosol)
   Genes: SE7_RS07260 or SE7_RS07255
   MetaNetX MNXR4175

6. phosphotransacetylase, EC 2.3.1.8
   Acetyl-CoA + phosphate <-> Acetyl phosphate + CoA  (cytosol)
   Genes: SE7_RS09300
   MetaNetX MNXR4502

7. acetate kinase, EC 2.7.2.1
   Acetate + ATP <-> Acetyl phosphate + ADP  (cytosol)
   Genes: SE7_RS14685
   MetaNetX MNXR390

8. pyruvate oxidase, EC 1.2.3.3
   H+ + O2 + phosphate + Pyruvate -> Acetyl phosphate + CO2 + Hydrogen peroxide  (cytosol)
   Genes: SE7_RS12060
   MetaNetX MNXR4372

9. alcohol dehydrogenase (glycerol), EC 1.1.1.1
   D-Glyceraldehyde + H+ + NADH <-> Glycerol + NAD+  (cytosol)
   Genes: SE7_RS12880
   MetaNetX MNXR68334

10. Dihydroxyacetone phosphotransferase, EC 2.7.1.121
   glycerone + Phosphoenolpyruvate -> Dihydroxyacetone phosphate + Pyruvate  (cytosol)
   Genes: SE7_RS10550 or SE7_RS10550 or SE7_RS10540 or SE7_RS10545
   MetaNetX MNXR1539

11. Methylglyoxal Synthase, EC 4.2.3.3
   Dihydroxyacetone phosphate -> methylglyoxal + phosphate  (cytosol)
   Genes: SE7_RS15665
   Rhea 17940; KEGG R01016; MetaNetX MNXR101551

12. Lactoylglutathione Lyase, EC 4.4.1.5
   Reduced glutathione + methylglyoxal -> (R)-S-lactoylglutathionate(1-)  (cytosol)
   Genes: SE7_RS08915
   Rhea 19072; KEGG R02530; MetaNetX MNXR100355

13. Hydroxyacylglutathione Hydrolase, EC 3.1.2.6
   H2O + (R)-S-lactoylglutathionate(1-) -> Reduced glutathione + H+ + D-lactate  (cytosol)
   Genes: SE7_RS06750
   Rhea 25248; KEGG R01736; MetaNetX MNXR100353

14. D-Lactate dehydrogenase irreversible, EC 1.1.2.4, 1.1.2.5
   2 Ferricytochrome c + D-lactate -> 2 Ferrocytochrome C + 2 H+ + Pyruvate  (cytosol)
   Genes: SE7_RS11085 or SE7_RS07110
   MetaNetX MNXR68632

15. D-lactate dehydrogenase, EC 1.1.2.4
   D-lactate + Ubiquinone-8 -> Pyruvate + Ubiquinol-8  (cytosol)
   Genes: SE7_RS07110 or SE7_RS11085
   MetaNetX MNXR69308

16. L-Lactate dehydrogenase, irreversible
   2 Ferricytochrome c + L-lactate -> 2 Ferrocytochrome C + 2 H+ + Pyruvate  (cytosol)
   Genes: SE7_RS04350 or SE7_RS06165

17. L-Lactate dehydrogenase (ubiquinone), EC 1.1.2.3
   L-lactate + Ubiquinone-8 -> Pyruvate + Ubiquinol-8  (cytosol)
   Genes: SE7_RS04350 or SE7_RS06165
   MetaNetX MNXR55668

18. L-Lactate dehydrogenase (menaquinone), EC 1.1.2.3
   L-lactate + Menaquinone 8 -> Menaquinol 8 + Pyruvate  (cytosol)
   Genes: SE7_RS06165 or SE7_RS04350
   MetaNetX MNXR69304

Genes: SE7_RS12880, SE7_RS14405, SE7_RS14410, SE7_RS14685, SE7_RS10550, SE7_RS10540, SE7_RS10545, SE7_RS11085, SE7_RS07110, SE7_RS06750, SE7_RS08915, SE7_RS04350, SE7_RS06165, SE7_RS15665, SE7_RS07260, SE7_RS07255, SE7_RS04975, SE7_RS09300, SE7_RS12060